One subsystem of Path2Models BMID000000140808, a genome-scale metabolic model of Rhodothermus marinus SG0.5JP17-172: 17 reactions and 25 genes.
The model assigns no subsystems; reactions are grouped by the KEGG pathway of their KEGG reaction, so a group may be only a fragment of its pathway. Arrows are two-way because the pipeline did not curate directions.

1. L-Phenylalanine:2-oxoglutarate aminotransferase, EC 2.6.1.1, 2.6.1.24, 2.6.1.42, 2.6.1.5, 2.6.1.57, 2.6.1.58, 2.6.1.60, 2.6.1.7, 2.6.1.9
   2-oxoglutarate + L-phenylalanine <=> keto-phenylpyruvate + L-glutamate  (intracellular)
   Genes: Rhom172_2216 or Rhom172_0240 or MetaCyc_GJAN_250_MONOMER or MetaCyc_GJAN_1381_MONOMER
   KEGG R00694

2. D-phenylalanine:acceptor oxidoreductase (deaminating), EC 1.4.99.1
   H2O + D-phenylalanine zwitterion + an oxidized electron acceptor <=> NH4(+) + keto-phenylpyruvate + AH2  (intracellular)
   Genes: Rhom172_0497
   KEGG R01374

3. L-phenylalanine:NAD+ oxidoreductase (deaminating), EC 1.4.1.20, 1.4.1.9
   H2O + NAD(+) + L-phenylalanine <=> H(+) + NADH(2-) + NH4(+) + keto-phenylpyruvate  (intracellular)
   Genes: Rhom172_0240 or Rhom172_2216
   KEGG R00688

4. (S)-3-hydroxyacyl-CoA:NAD+ oxidoreductase, EC 1.1.1.157, 1.1.1.35
   H(+) + NADH(2-) + 3-oxoadipyl-CoA(5-) <=> 3-hydroxyadipyl-CoA + NAD(+)  (intracellular)
   Genes: Rhom172_1240 or Rhom172_2129 or Rhom172_1527 or MetaCyc_GJAN_1108_MONOMER
   KEGG R06941

5. (3S)-3-hydroxyacyl-CoA hydro-lyase, EC 4.2.1.17
   H2O + 2,3-didehydroadipoyl-CoA <=> 3-hydroxyadipyl-CoA  (intracellular)
   Genes: Rhom172_1527
   KEGG R06942

6. acetaldehyde:NAD+ oxidoreductase (CoA-acetylating), EC 1.2.1.10
   H(+) + NADH(2-) + acetyl-CoA(4-) <=> CoA + acetaldehyde + NAD(+)  (intracellular)
   Genes: MetaCyc_GJAN_507_MONOMER or MetaCyc_GJAN_1380_MONOMER or MetaCyc_GJAN_2103_MONOMER
   KEGG R00228

7. Phenylethylalcohol:NAD+ oxidoreductase, EC 1.1.1.1, 1.1.1.90
   H(+) + NADH(2-) + phenylacetaldehyde <=> 2-phenylethanol + NAD(+)  (intracellular)
   Genes: MetaCyc_GJAN_2232_MONOMER
   KEGG R02611

8. L-Phenylalanine:oxygen oxidoreductase (deaminating), EC 1.4.3.2
   H2O + dioxygen + L-phenylalanine <=> NH4(+) + keto-phenylpyruvate + hydrogen peroxide  (intracellular)
   Genes: Rhom172_0240 or Rhom172_2216
   KEGG R00689

9. L-phenylalanine:pyruvate aminotransferase, EC 2.6.1.58
   pyruvate + L-phenylalanine <=> keto-phenylpyruvate + L-alanine zwitterion  (intracellular)
   Genes: Rhom172_0240 or Rhom172_2216
   KEGG R00692

10. 2-(1,2-epoxy-1,2-dihydrophenyl)acetyl-CoA isomerase, EC 5.3.3.18
   oxepin-CoA <=> 2-(1,2-epoxy-1,2-dihydrophenyl)acetyl-CoA  (intracellular)
   Genes: Rhom172_0670 or Rhom172_1241 or MetaCyc_GJAN_1272_MONOMER
   KEGG R09837

11. phenylacetyl-CoA:oxygen oxidoreductase (1,2-epoxidizing), EC 1.14.13.149
   H2O + 2-(1,2-epoxy-1,2-dihydrophenyl)acetyl-CoA + NADP(+) <=> H(+) + dioxygen + phenylacetyl-CoA(4-) + NADPH  (intracellular)
   Genes: Rhom172_1247 or Rhom172_1248 or Rhom172_1249 or Rhom172_1250 or MetaCyc_GJAN_1280_MONOMER
   KEGG R09838

12. Phenylacetate:CoA ligase, EC 6.2.1.-, 6.2.1.30
   diphosphate(3-) + AMP + phenylacetyl-CoA(4-) <=> CoA + ATP + phenylacetate  (intracellular)
   KEGG R02539

13. 2-oxepin-2(3H)-ylideneacetyl-CoA hydrolyase, EC 3.7.1.16
   H2O + oxepin-CoA <=> 3-oxo-5,6-dehydrosuberyl-CoA semialdehyde  (intracellular)
   Genes: Rhom172_1236 or MetaCyc_GJAN_1267_MONOMER
   KEGG R09836

14. 3-oxo-5,6-dehydrosuberyl-CoA semialdehyde:NADP+ oxidoreductase, EC 1.17.1.7
   H2O + 3-oxo-5,6-dehydrosuberyl-CoA semialdehyde + NADP(+) <=> 2 H(+) + 3-oxo-5,6-dehydrosuberyl-CoA + NADPH  (intracellular)
   Genes: Rhom172_1236 or MetaCyc_GJAN_1267_MONOMER
   KEGG R09820

15. R09839
   CoA + 3-oxo-5,6-dehydrosuberyl-CoA <=> acetyl-CoA(4-) + 2,3-didehydroadipoyl-CoA  (intracellular)
   Genes: Rhom172_0670 or Rhom172_1241
   KEGG R09839

16. S-Adenosyl-L-methionine:caffeoyl-CoA 3-O-methyltransferase, EC 2.1.1.104
   H(+) + S-adenosyl-L-homocysteine + feruloyl-CoA <=> S-adenosyl-L-methionine + caffeoyl-CoA  (intracellular)
   Genes: MetaCyc_GJAN_2569_MONOMER
   KEGG R01942

17. 4-Coumarate:CoA ligase (AMP-forming), EC 6.2.1.12
   diphosphate(3-) + AMP + 4-coumaroyl-CoA <=> CoA + ATP + trans-4-coumarate  (intracellular)
   Genes: MetaCyc_GJAN_689_MONOMER
   KEGG R01616

Subsystem: Phenylalanine metabolism